A KEGG organism pathway
Organism: Clostridium pasteurianum BC1 (Prokaryotes > Bacteria > Clostridia > Clostridium)
Genes are placed on KEGG's reference pathway by orthology. The organism may not use every step.

## Reaction sequence 1 (genes listed for only part of it)
Step 1: GTP => Formamidopyrimidine nucleoside triphosphate. GTP + H2O <=> Formamidopyrimidine nucleoside triphosphate (R00428, EC 3.5.4.16). Catalysed by GTP cyclohydrolase IA: Clopa_0287.
Step 2: Formamidopyrimidine nucleoside triphosphate => 2,5-Diaminopyrimidine nucleoside triphosphate. Formamidopyrimidine nucleoside triphosphate + H2O <=> 2,5-Diaminopyrimidine nucleoside triphosphate + Formate (R05046, EC 3.5.4.16). Catalysed by GTP cyclohydrolase IA: Clopa_0287.
Step 3: 2,5-Diaminopyrimidine nucleoside triphosphate <=> 2,5-Diamino-6-(5'-triphosphoryl-3',4'-trihydroxy-2'-oxopentyl)-amino-4-oxopyrimidine (R05048, EC 3.5.4.16). Catalysed by GTP cyclohydrolase IA: Clopa_0287.
Step 4: 2,5-Diamino-6-(5'-triphosphoryl-3',4'-trihydroxy-2'-oxopentyl)-amino-4-oxopyrimidine => 7,8-Dihydroneopterin 3'-triphosphate. 7,8-Dihydroneopterin 3'-triphosphate + H2O <=> 2,5-Diamino-6-(5'-triphosphoryl-3',4'-trihydroxy-2'-oxopentyl)-amino-4-oxopyrimidine (R04639, EC 3.5.4.16). Catalysed by GTP cyclohydrolase IA: Clopa_0287.
Step 5: 7,8-Dihydroneopterin 3'-triphosphate => Dihydroneopterin phosphate. 7,8-Dihydroneopterin 3'-triphosphate + H2O <=> Dihydroneopterin phosphate + Diphosphate (R04638, EC 3.6.1.67). Catalysed by dihydroneopterin triphosphate diphosphatase: Clopa_1067.
Step 6: Dihydroneopterin phosphate => 7,8-Dihydroneopterin. Reaction R04621. No gene is listed for this step.
Step 7: 7,8-Dihydroneopterin => 6-(Hydroxymethyl)-7,8-dihydropterin. 7,8-Dihydroneopterin <=> Glycolaldehyde + 6-(Hydroxymethyl)-7,8-dihydropterin (R03504, EC 4.1.2.25). Catalysed by dihydroneopterin aldolase / 2-amino-4-hydroxy-6-hydroxymethyldihydropteridine diphosphokinase: Clopa_0290.
Step 8: 6-(Hydroxymethyl)-7,8-dihydropterin => 6-Hydroxymethyl-7,8-dihydropterin diphosphate. ATP + 6-(Hydroxymethyl)-7,8-dihydropterin <=> AMP + 6-Hydroxymethyl-7,8-dihydropterin diphosphate (R03503, EC 2.7.6.3). Catalysed by dihydroneopterin aldolase / 2-amino-4-hydroxy-6-hydroxymethyldihydropteridine diphosphokinase: Clopa_0290.
Step 9: From the product of step 7: 6-(Hydroxymethyl)-7,8-dihydropterin => Dihydropteroate. 6-(Hydroxymethyl)-7,8-dihydropterin + 4-Aminobenzoate <=> Dihydropteroate + H2O (R03066, EC 2.5.1.15). Catalysed by dihydropteroate synthase: Clopa_0289.
Step 10: From the product of step 8: 6-Hydroxymethyl-7,8-dihydropterin diphosphate => Dihydropteroate. 6-Hydroxymethyl-7,8-dihydropterin diphosphate + 4-Aminobenzoate <=> Diphosphate + Dihydropteroate (R03067, EC 2.5.1.15). Catalysed by dihydropteroate synthase: Clopa_0289.
Step 11: Dihydropteroate => Dihydrofolate. ATP + Dihydropteroate + L-Glutamate <=> ADP + Orthophosphate + Dihydrofolate (R02237, EC 6.3.2.12, 6.3.2.17). Catalysed by dihydrofolate synthase / folylpolyglutamate synthase: Clopa_3125.
Step 12: Dihydrofolate <=> Tetrahydrofolate. Tetrahydrofolate + NAD+ <=> Dihydrofolate + NADH + H+ (R00936, EC 1.5.1.3). Catalysed by dihydrofolate reductase: Clopa_2357. Alternatively: Tetrahydrofolate + NADP+ <=> Dihydrofolate + NADPH + H+ (R00939, EC 1.5.1.3). Catalysed by dihydrofolate reductase: Clopa_2357.

## Reaction sequence 2 (genes listed for only part of it)
Step 1: GTP => Formamidopyrimidine nucleoside triphosphate. Reaction R00428 (Clopa_0287), as in step 1 of reaction sequence 1.
Step 2: Formamidopyrimidine nucleoside triphosphate => 2,5-Diaminopyrimidine nucleoside triphosphate. Reaction R05046 (Clopa_0287), as in step 2 of reaction sequence 1.
Step 3: 2,5-Diaminopyrimidine nucleoside triphosphate => 2,5-Diamino-6-(5'-triphosphoryl-3',4'-trihydroxy-2'-oxopentyl)-amino-4-oxopyrimidine. Reaction R05048 (Clopa_0287), as in step 3 of reaction sequence 1.
Step 4: 2,5-Diamino-6-(5'-triphosphoryl-3',4'-trihydroxy-2'-oxopentyl)-amino-4-oxopyrimidine => 7,8-Dihydroneopterin 3'-triphosphate. Reaction R04639 (Clopa_0287), as in step 4 of reaction sequence 1.
Step 5: 7,8-Dihydroneopterin 3'-triphosphate => 6-Carboxy-5,6,7,8-tetrahydropterin. 7,8-Dihydroneopterin 3'-triphosphate + H2O <=> 6-Carboxy-5,6,7,8-tetrahydropterin + Acetaldehyde + Triphosphate (R09959, EC 4.1.2.50). Catalysed by 6-pyruvoyltetrahydropterin/6-carboxytetrahydropterin synthase: Clopa_0683.
Step 6: 6-Carboxy-5,6,7,8-tetrahydropterin => 7-Carboxy-7-carbaguanine. 6-Carboxy-5,6,7,8-tetrahydropterin <=> 7-Carboxy-7-carbaguanine + Ammonia (R10002, EC 4.3.99.3). Catalysed by 7-carboxy-7-deazaguanine synthase: Clopa_0684.
Step 7: 7-Carboxy-7-carbaguanine => 7-Cyano-7-carbaguanine. 2 ATP + Ammonia + 7-Carboxy-7-carbaguanine <=> 2 AMP + 2 Diphosphate + 7-Cyano-7-carbaguanine (R09978, EC 6.3.4.20). Catalysed by 7-cyano-7-deazaguanine synthase: Clopa_3253.
Step 8: 7-Cyano-7-carbaguanine => 7-Aminomethyl-7-carbaguanine. Reaction R07605. No gene is listed for this step.

## Reaction sequence 3 (genes listed for only part of it)
Step 1: GTP => (8S)-3',8-Cyclo-7,8-dihydroguanosine 5'-triphosphate. GTP + S-Adenosyl-L-methionine + Reduced acceptor <=> (8S)-3',8-Cyclo-7,8-dihydroguanosine 5'-triphosphate + 5'-Deoxyadenosine + L-Methionine + Acceptor (R09394, EC 4.1.99.22). Catalysed by GTP 3',8-cyclase: Clopa_0993.
Step 2: (8S)-3',8-Cyclo-7,8-dihydroguanosine 5'-triphosphate => Precursor Z. (8S)-3',8-Cyclo-7,8-dihydroguanosine 5'-triphosphate + H2O <=> Precursor Z + Diphosphate (R11372, EC 4.6.1.17). Catalysed by cyclic pyranopterin monophosphate synthase: Clopa_0405.
Step 3: Precursor Z => Molybdopterin. Reaction R09395. No gene is listed for this step.
Step 4: Molybdopterin => Adenylated molybdopterin. ATP + Molybdopterin <=> Diphosphate + Adenylated molybdopterin (R09726, EC 2.7.7.75). Catalysed by molybdopterin adenylyltransferase: Clopa_0986.
Step 5: Adenylated molybdopterin => Molybdoenzyme molybdenum cofactor. Adenylated molybdopterin + Molybdate <=> Molybdoenzyme molybdenum cofactor + AMP + H2O (R09735, EC 2.10.1.1). Catalysed by molybdopterin molybdotransferase: Clopa_0988, Clopa_4244, Clopa_4245.

## Further reactions
  GTP => 2,5-Diamino-6-(5-phospho-D-ribosylamino)pyrimidin-4(3H)-one. GTP + 4 H2O <=> Formate + 2,5-Diamino-6-(5-phospho-D-ribosylamino)pyrimidin-4(3H)-one + 2 Orthophosphate (R00425, EC 3.5.4.25). Catalysed by 3,4-dihydroxy 2-butanone 4-phosphate synthase / GTP cyclohydrolase II: Clopa_0219.
  7,8-Dihydroneopterin 3'-triphosphate => 6-Pyruvoyltetrahydropterin. 7,8-Dihydroneopterin 3'-triphosphate <=> 6-Pyruvoyltetrahydropterin + Triphosphate (R04286, EC 4.2.3.12). Catalysed by 6-pyruvoyltetrahydropterin/6-carboxytetrahydropterin synthase: Clopa_0683.
  4-(beta-D-Ribofuranosyl)aniline 5'-phosphate + 6-Hydroxymethyl-7,8-dihydropterin diphosphate => N-[(7,8-Dihydropterin-6-yl)methyl]-4-(beta-D-ribofuranosyl)aniline 5'-phosphate. 6-Hydroxymethyl-7,8-dihydropterin diphosphate + 4-(beta-D-Ribofuranosyl)aniline 5'-phosphate <=> N-[(7,8-Dihydropterin-6-yl)methyl]-4-(beta-D-ribofuranosyl)aniline 5'-phosphate + Diphosphate (R10339, EC 2.5.1.105). Catalysed by 7,8-dihydropterin-6-yl-methyl-4-(beta-D-ribofuranosyl)aminobenzene 5'-phosphate synthase: Clopa_0535.
  Dihydrofolate <=> Folate. Dihydrofolate + NAD+ <=> Folate + NADH + H+ (R02235, EC 1.5.1.3). Catalysed by dihydrofolate reductase: Clopa_2357.
  Folate => Tetrahydrofolate. Tetrahydrofolate + 2 NAD+ <=> Folate + 2 NADH + 2 H+ (R00937, EC 1.5.1.3). Catalysed by dihydrofolate reductase: Clopa_2357.
  Tetrahydrofolate <=> THF-L-glutamate. ATP + Tetrahydrofolate + L-Glutamate <=> ADP + Orthophosphate + THF-L-glutamate (R00942, EC 6.3.2.17). Catalysed by dihydrofolate synthase / folylpolyglutamate synthase: Clopa_3125.
  Folate => Tetrahydrofolate. Tetrahydrofolate + 2 NADP+ <=> Folate + 2 NADPH + 2 H+ (R00940, EC 1.5.1.3). Catalysed by dihydrofolate reductase: Clopa_2357.
  Dihydrofolate <=> Folate. Dihydrofolate + NADP+ <=> Folate + NADPH + H+ (R02236, EC 1.5.1.3). Catalysed by dihydrofolate reductase: Clopa_2357.
  7,8-Dihydrobiopterin => Tetrahydrobiopterin. Tetrahydrobiopterin + NADP+ <=> 7,8-Dihydrobiopterin + NADPH + H+ (R11765, EC 1.5.1.3). Catalysed by dihydrofolate reductase: Clopa_2357.
  Molybdoenzyme molybdenum cofactor => Guanylyl molybdenum cofactor. Molybdoenzyme molybdenum cofactor + GTP <=> Guanylyl molybdenum cofactor + Diphosphate (R11581, EC 2.7.7.77). Catalysed by molybdenum cofactor guanylyltransferase: Clopa_0992.
  Molybdoenzyme molybdenum cofactor => Cytidylyl molybdenum cofactor. Molybdoenzyme molybdenum cofactor + CTP <=> Cytidylyl molybdenum cofactor + Diphosphate (R11582, EC 2.7.7.76). Catalysed by molybdenum cofactor cytidylyltransferase: Clopa_0429.
  Chorismate => 4-Amino-4-deoxychorismate. Chorismate + L-Glutamine <=> 4-Amino-4-deoxychorismate + L-Glutamate (R01716, EC 2.6.1.85). Catalysed by para-aminobenzoate synthetase component II: Clopa_2877; para-aminobenzoate synthetase component I: Clopa_2876.
  4-Amino-4-deoxychorismate => 4-Aminobenzoate. 4-Amino-4-deoxychorismate <=> 4-Aminobenzoate + Pyruvate (R05553, EC 4.1.3.38). Catalysed by 4-amino-4-deoxychorismate lyase: Clopa_2875.
  THF-polyglutamate <=> THF-polyglutamate. ATP + THF-polyglutamate(n) + L-Glutamate <=> ADP + Orthophosphate + THF-polyglutamate(n+1) (R04241, EC 6.3.2.17). Catalysed by dihydrofolate synthase / folylpolyglutamate synthase: Clopa_3125.

The pathway described above: Folate biosynthesis - Clostridium pasteurianum BC1
KEGG pathway cpas00790
Class: Metabolism > Metabolism of cofactors and vitamins
